ecMouseGEM_batch (ecModels, model): Ether lipid metabolism
Organism: an organism that the file does not name
97 reactions and 48 genes.

reaction | equation | compartment | EC | gene rule | PMID
(arm) | 2 H+ + 2 NADPH + palmitoyl-CoA → pmet_MA-R00703 | peroxisome | - | Far1 or Far2 | -
(No1) | 7.9139e-06 prot_Q922J9 [cytosol] + pmet_MA-R00703 [peroxisome] → CoA [peroxisome] + hexadecanol [peroxisome] + 2 NADP+ [peroxisome] | several | - | Far1 | -
(No1) | 1-palmitoyl-dihydroxyacetone-phosphate [peroxisome] + hexadecanol [peroxisome] + 2.8461e-06 prot_P98192 [cytosol] → GO3P [peroxisome] + H+ [peroxisome] + palmitate [peroxisome] | several | - | Gnpat | -
(No2) | 7.9139e-06 prot_Q7TNT2 [cytosol] + pmet_MA-R00703 [peroxisome] → CoA [peroxisome] + hexadecanol [peroxisome] + 2 NADP+ [peroxisome] | several | - | Far2 | -
(No1) | DHAP [peroxisome] + palmitoyl-CoA [peroxisome] + 2.8461e-06 prot_P98192 [cytosol] → 1-palmitoyl-dihydroxyacetone-phosphate [peroxisome] + CoA [peroxisome] | several | - | Gnpat | -
(No1) | GO3P + H+ + NADPH + 3.8052e-06 prot_P98192 → 1-hexadecylglycerol-3-phosphate + NADP+ | cytosol | - | Gnpat | -
(arm) | 2-acyl-1-alkyl-sn-glycero-3-phosphate + H2O → pmet_MA-R07598 | cytosol | - | Lpin1 or Lpin2 or Lpin3 or Plpp1 or Plpp2 or Plpp3 or Plpp4 or Plpp5 or Plppr2 or Plppr3 or Plppr4 | -
(No1) | 7.8468e-07 prot_Q91ZP3 + pmet_MA-R07598 → 1-alkyl-2-acylglycerol + Pi | cytosol | - | Lpin1 | -
(arm) | 1-alkyl-2-acylglycerol + CDP-choline → pmet_MA-R07600 | cytosol | - | Cept1 or Chpt1 | -
(No1) | 0.00017921 prot_Q8BGS7 + pmet_MA-R07600 → 1-radyl-2-acyl-sn-glycero-3-phosphocholine + CMP + H+ | cytosol | - | Cept1 | -
(arm) | 1-radyl-2-acyl-sn-glycero-3-phosphocholine + H2O → pmet_MA-R07615 | cytosol | - | Jmjd7 or Pla2g10 or Pla2g12a or Pla2g12b or Pla2g1b or Pla2g2a or Pla2g2c or Pla2g2d or Pla2g2e or Pla2g2f or Pla2g3 or Pla2g4a or Pla2g4b or Pla2g4c or Pla2g4d or Pla2g4e or Pla2g4f or Pla2g5 or Pla2g6 or Plaat3 or Plb1 | -
(No1) | 8.3417e-09 prot_P0C872 + pmet_MA-R07615 → 1-organyl-2-lyso-sn-glycero-3-phosphocholine + H+ + fatty acid pool | cytosol | - | Jmjd7 | -
(arm) | 1-organyl-2-lyso-sn-glycero-3-phosphocholine + acyl-CoA pool → pmet_MA-R07614 | cytosol | - | Lpcat1 or Lpcat2 or Lpcat3 or Lpcat4 | -
(No1) | 2.8461e-06 prot_Q3TFD2 + pmet_MA-R07614 → 1-radyl-2-acyl-sn-glycero-3-phosphocholine + CoA | cytosol | - | Lpcat1 | -
(No2) | 2.8461e-06 prot_Q8BYI6 + pmet_MA-R07614 → 1-radyl-2-acyl-sn-glycero-3-phosphocholine + CoA | cytosol | - | Lpcat2 | -
(No3) | 2.8461e-06 prot_Q91V01 + pmet_MA-R07614 → 1-radyl-2-acyl-sn-glycero-3-phosphocholine + CoA | cytosol | - | Lpcat3 | -
(No4) | 2.8461e-06 prot_Q8R3I2 + pmet_MA-R07614 → 1-radyl-2-acyl-sn-glycero-3-phosphocholine + CoA | cytosol | - | Lpcat4 | -
(No2) | 6.4152e-06 prot_Q9QXX3 + pmet_MA-R07615 → 1-organyl-2-lyso-sn-glycero-3-phosphocholine + H+ + fatty acid pool | cytosol | - | Pla2g10 | -
(No3) | 6.4152e-06 prot_Q9EPR2 + pmet_MA-R07615 → 1-organyl-2-lyso-sn-glycero-3-phosphocholine + H+ + fatty acid pool | cytosol | - | Pla2g12a | -
(No4) | 6.4107e-08 prot_Q99P27 + pmet_MA-R07615 → 1-organyl-2-lyso-sn-glycero-3-phosphocholine + H+ + fatty acid pool | cytosol | - | Pla2g12b | -
(No5) | 6.4152e-06 prot_Q9Z0Y2 + pmet_MA-R07615 → 1-organyl-2-lyso-sn-glycero-3-phosphocholine + H+ + fatty acid pool | cytosol | - | Pla2g1b | -
(No6) | 6.4152e-06 prot_P31482 + pmet_MA-R07615 → 1-organyl-2-lyso-sn-glycero-3-phosphocholine + H+ + fatty acid pool | cytosol | - | Pla2g2a | -
(No7) | 6.4152e-06 prot_P48076 + pmet_MA-R07615 → 1-organyl-2-lyso-sn-glycero-3-phosphocholine + H+ + fatty acid pool | cytosol | - | Pla2g2c | -
(No8) | 6.4152e-06 prot_Q9WVF6 + pmet_MA-R07615 → 1-organyl-2-lyso-sn-glycero-3-phosphocholine + H+ + fatty acid pool | cytosol | - | Pla2g2d | -
(No9) | 6.4152e-06 prot_Q9QUL3 + pmet_MA-R07615 → 1-organyl-2-lyso-sn-glycero-3-phosphocholine + H+ + fatty acid pool | cytosol | - | Pla2g2e | -
(No10) | 6.4152e-06 prot_Q9QZT4 + pmet_MA-R07615 → 1-organyl-2-lyso-sn-glycero-3-phosphocholine + H+ + fatty acid pool | cytosol | - | Pla2g2f | -
(No11) | 6.4152e-06 prot_Q8BZT7 + pmet_MA-R07615 → 1-organyl-2-lyso-sn-glycero-3-phosphocholine + H+ + fatty acid pool | cytosol | - | Pla2g3 | -
(No12) | 6.4152e-06 prot_P47713 + pmet_MA-R07615 → 1-organyl-2-lyso-sn-glycero-3-phosphocholine + H+ + fatty acid pool | cytosol | - | Pla2g4a | -
(No13) | 6.4152e-06 prot_P0C871 + pmet_MA-R07615 → 1-organyl-2-lyso-sn-glycero-3-phosphocholine + H+ + fatty acid pool | cytosol | - | Pla2g4b | -
(No14) | 6.4152e-06 prot_Q64GA5 + pmet_MA-R07615 → 1-organyl-2-lyso-sn-glycero-3-phosphocholine + H+ + fatty acid pool | cytosol | - | Pla2g4c | -
(No15) | 6.4152e-06 prot_Q50L43 + pmet_MA-R07615 → 1-organyl-2-lyso-sn-glycero-3-phosphocholine + H+ + fatty acid pool | cytosol | - | Pla2g4d | -
(No16) | 6.4152e-06 prot_Q50L42 + pmet_MA-R07615 → 1-organyl-2-lyso-sn-glycero-3-phosphocholine + H+ + fatty acid pool | cytosol | - | Pla2g4e | -
(No17) | 6.4152e-06 prot_Q50L41 + pmet_MA-R07615 → 1-organyl-2-lyso-sn-glycero-3-phosphocholine + H+ + fatty acid pool | cytosol | - | Pla2g4f | -
(No18) | 6.4152e-06 prot_P97391 + pmet_MA-R07615 → 1-organyl-2-lyso-sn-glycero-3-phosphocholine + H+ + fatty acid pool | cytosol | - | Pla2g5 | -
(No19) | 6.4152e-06 prot_P97819 + pmet_MA-R07615 → 1-organyl-2-lyso-sn-glycero-3-phosphocholine + H+ + fatty acid pool | cytosol | - | Pla2g6 | -
(No20) | 6.4152e-06 prot_Q8R3U1 + pmet_MA-R07615 → 1-organyl-2-lyso-sn-glycero-3-phosphocholine + H+ + fatty acid pool | cytosol | - | Plaat3 | -
(No21) | 6.4107e-08 prot_Q3TTY0 + pmet_MA-R07615 → 1-organyl-2-lyso-sn-glycero-3-phosphocholine + H+ + fatty acid pool | cytosol | - | Plb1 | -
(No2) | 0.00017921 prot_Q8C025 + pmet_MA-R07600 → 1-radyl-2-acyl-sn-glycero-3-phosphocholine + CMP + H+ | cytosol | - | Chpt1 | -
(No2) | 7.8468e-07 prot_Q99PI5 + pmet_MA-R07598 → 1-alkyl-2-acylglycerol + Pi | cytosol | - | Lpin2 | -
(No3) | 7.8468e-07 prot_Q99PI4 + pmet_MA-R07598 → 1-alkyl-2-acylglycerol + Pi | cytosol | - | Lpin3 | -
(No4) | 7.8468e-07 prot_Q61469 + pmet_MA-R07598 → 1-alkyl-2-acylglycerol + Pi | cytosol | - | Plpp1 | -
(No5) | 7.8468e-07 prot_Q9DAX2 + pmet_MA-R07598 → 1-alkyl-2-acylglycerol + Pi | cytosol | - | Plpp2 | -
(No6) | 7.8468e-07 prot_Q99JY8 + pmet_MA-R07598 → 1-alkyl-2-acylglycerol + Pi | cytosol | - | Plpp3 | -
(No7) | 7.8468e-07 prot_Q0VBU9 + pmet_MA-R07598 → 1-alkyl-2-acylglycerol + Pi | cytosol | - | Plpp4 | -
(No8) | 7.8468e-07 prot_Q3UMZ3 + pmet_MA-R07598 → 1-alkyl-2-acylglycerol + Pi | cytosol | - | Plpp5 | -
(No9) | 7.8468e-07 prot_Q8VCY8 + pmet_MA-R07598 → 1-alkyl-2-acylglycerol + Pi | cytosol | - | Plppr2 | -
(No10) | 7.8468e-07 prot_Q7TPB0 + pmet_MA-R07598 → 1-alkyl-2-acylglycerol + Pi | cytosol | - | Plppr3 | -
(No11) | 0.00023148 prot_Q7TME0 + pmet_MA-R07598 → 1-alkyl-2-acylglycerol + Pi | cytosol | - | Plppr4 | -
fatty acyl-CoA reduction (arm) | 2 H+ + 2 NADPH + acyl-CoA pool → pmet_MA-R10061 | peroxisome | - | Far1 or Far2 | -
fatty acyl-CoA reduction (No1) | 7.9139e-06 prot_Q922J9 [cytosol] + pmet_MA-R10061 [peroxisome] → CoA [peroxisome] + 2 NADP+ [peroxisome] + Hydroxy Alkyl Chain [peroxisome] | several | - | Far1 | -
fatty acyl-CoA reduction (No2) | 7.9139e-06 prot_Q7TNT2 [cytosol] + pmet_MA-R10061 [peroxisome] → CoA [peroxisome] + 2 NADP+ [peroxisome] + Hydroxy Alkyl Chain [peroxisome] | several | - | Far2 | -
(arm) | 1-(1-alkenyl)-sn-glycero-3-phosphoethanolamine + acyl-CoA pool → pmet_MA-R07602 | cytosol | - | Lpcat1 or Lpcat2 or Lpcat3 or Lpcat4 | -
(No1) | 2.8461e-06 prot_Q3TFD2 + pmet_MA-R07602 → CoA + O-1-alk-1-enyl-2-acyl-sn-glycero-3-phosphoethanolamine | cytosol | - | Lpcat1 | -
(arm) | H2O + O-1-alk-1-enyl-2-acyl-sn-glycero-3-phosphoethanolamine → pmet_MA-R07603 | cytosol | - | Jmjd7 or Pla2g10 or Pla2g12a or Pla2g12b or Pla2g1b or Pla2g2a or Pla2g2c or Pla2g2d or Pla2g2e or Pla2g2f or Pla2g3 or Pla2g4a or Pla2g4b or Pla2g4c or Pla2g4d or Pla2g4e or Pla2g4f or Pla2g5 or Pla2g6 or Plaat3 or Plb1 | -
(No1) | 8.3417e-09 prot_P0C872 + pmet_MA-R07603 → 1-(1-alkenyl)-sn-glycero-3-phosphoethanolamine + H+ + fatty acid pool | cytosol | - | Jmjd7 | -
(No1) | 1-(1-alkenyl)-sn-glycero-3-phosphoethanolamine + H2O + 4.2735e-06 prot_Q8BGN3 → 1-(1-alkenyl)-sn-glycerol + ethanolamine-phosphate + H+ | cytosol | - | Enpp6 | -
(No1) | 1-(1-alkenyl)-sn-glycero-3-phosphoethanolamine + H+ + H2O + 2.9551e-07 prot_Q9R1E6 → 1-(1-alkenyl)-sn-glycero-3-phosphate + ethanolamine | cytosol | - | Enpp2 | -
(No2) | 6.4152e-06 prot_Q9QXX3 + pmet_MA-R07603 → 1-(1-alkenyl)-sn-glycero-3-phosphoethanolamine + H+ + fatty acid pool | cytosol | - | Pla2g10 | -
(No3) | 6.4152e-06 prot_Q9EPR2 + pmet_MA-R07603 → 1-(1-alkenyl)-sn-glycero-3-phosphoethanolamine + H+ + fatty acid pool | cytosol | - | Pla2g12a | -
(No4) | 6.4107e-08 prot_Q99P27 + pmet_MA-R07603 → 1-(1-alkenyl)-sn-glycero-3-phosphoethanolamine + H+ + fatty acid pool | cytosol | - | Pla2g12b | -
(No5) | 6.4152e-06 prot_Q9Z0Y2 + pmet_MA-R07603 → 1-(1-alkenyl)-sn-glycero-3-phosphoethanolamine + H+ + fatty acid pool | cytosol | - | Pla2g1b | -
(No6) | 6.4152e-06 prot_P31482 + pmet_MA-R07603 → 1-(1-alkenyl)-sn-glycero-3-phosphoethanolamine + H+ + fatty acid pool | cytosol | - | Pla2g2a | -
(No7) | 6.4152e-06 prot_P48076 + pmet_MA-R07603 → 1-(1-alkenyl)-sn-glycero-3-phosphoethanolamine + H+ + fatty acid pool | cytosol | - | Pla2g2c | -
(No8) | 6.4152e-06 prot_Q9WVF6 + pmet_MA-R07603 → 1-(1-alkenyl)-sn-glycero-3-phosphoethanolamine + H+ + fatty acid pool | cytosol | - | Pla2g2d | -
(No9) | 6.4152e-06 prot_Q9QUL3 + pmet_MA-R07603 → 1-(1-alkenyl)-sn-glycero-3-phosphoethanolamine + H+ + fatty acid pool | cytosol | - | Pla2g2e | -
(No10) | 6.4152e-06 prot_Q9QZT4 + pmet_MA-R07603 → 1-(1-alkenyl)-sn-glycero-3-phosphoethanolamine + H+ + fatty acid pool | cytosol | - | Pla2g2f | -
(No11) | 6.4152e-06 prot_Q8BZT7 + pmet_MA-R07603 → 1-(1-alkenyl)-sn-glycero-3-phosphoethanolamine + H+ + fatty acid pool | cytosol | - | Pla2g3 | -
(No12) | 6.4152e-06 prot_P47713 + pmet_MA-R07603 → 1-(1-alkenyl)-sn-glycero-3-phosphoethanolamine + H+ + fatty acid pool | cytosol | - | Pla2g4a | -
(No13) | 6.4152e-06 prot_P0C871 + pmet_MA-R07603 → 1-(1-alkenyl)-sn-glycero-3-phosphoethanolamine + H+ + fatty acid pool | cytosol | - | Pla2g4b | -
(No14) | 6.4152e-06 prot_Q64GA5 + pmet_MA-R07603 → 1-(1-alkenyl)-sn-glycero-3-phosphoethanolamine + H+ + fatty acid pool | cytosol | - | Pla2g4c | -
(No15) | 6.4152e-06 prot_Q50L43 + pmet_MA-R07603 → 1-(1-alkenyl)-sn-glycero-3-phosphoethanolamine + H+ + fatty acid pool | cytosol | - | Pla2g4d | -
(No16) | 6.4152e-06 prot_Q50L42 + pmet_MA-R07603 → 1-(1-alkenyl)-sn-glycero-3-phosphoethanolamine + H+ + fatty acid pool | cytosol | - | Pla2g4e | -
(No17) | 6.4152e-06 prot_Q50L41 + pmet_MA-R07603 → 1-(1-alkenyl)-sn-glycero-3-phosphoethanolamine + H+ + fatty acid pool | cytosol | - | Pla2g4f | -
(No18) | 6.4152e-06 prot_P97391 + pmet_MA-R07603 → 1-(1-alkenyl)-sn-glycero-3-phosphoethanolamine + H+ + fatty acid pool | cytosol | - | Pla2g5 | -
(No19) | 6.4152e-06 prot_P97819 + pmet_MA-R07603 → 1-(1-alkenyl)-sn-glycero-3-phosphoethanolamine + H+ + fatty acid pool | cytosol | - | Pla2g6 | -
(No20) | 6.4152e-06 prot_Q8R3U1 + pmet_MA-R07603 → 1-(1-alkenyl)-sn-glycero-3-phosphoethanolamine + H+ + fatty acid pool | cytosol | - | Plaat3 | -
(No21) | 6.4107e-08 prot_Q3TTY0 + pmet_MA-R07603 → 1-(1-alkenyl)-sn-glycero-3-phosphoethanolamine + H+ + fatty acid pool | cytosol | - | Plb1 | -
(arm) | H2O + O-1-alk-1-enyl-2-acyl-sn-glycero-3-phosphoethanolamine → pmet_MA-R07605 | cytosol | - | Pld1 or Pld2 or Pld3 or Pld4 | -
(No1) | 0.00029869 prot_Q9Z280 + pmet_MA-R07605 → 2-acyl-1-(1-alkenyl)-sn-glycero-3-phosphate + ethanolamine + H+ | cytosol | - | Pld1 | -
(No2) | 0.00029869 prot_P97813 + pmet_MA-R07605 → 2-acyl-1-(1-alkenyl)-sn-glycero-3-phosphate + ethanolamine + H+ | cytosol | - | Pld2 | -
(No3) | 1.1906e-07 prot_O35405 + pmet_MA-R07605 → 2-acyl-1-(1-alkenyl)-sn-glycero-3-phosphate + ethanolamine + H+ | cytosol | - | Pld3 | -
(No4) | 1.1906e-07 prot_Q8BG07 + pmet_MA-R07605 → 2-acyl-1-(1-alkenyl)-sn-glycero-3-phosphate + ethanolamine + H+ | cytosol | - | Pld4 | -
(reversible) (arm) | CMP + H+ + O-1-alk-1-enyl-2-acyl-sn-glycero-3-phosphoethanolamine → pmet_MA-R07604_REV | cytosol | - | Cept1 or Selenoi | -
(reversible) (No1) | 0.00017921 prot_Q8BGS7 + pmet_MA-R07604_REV → 1-alkenyl-2-acylglycerol + CDP-ethanolamine | cytosol | - | Cept1 | -
(arm) | 1-alkenyl-2-acylglycerol + CDP-ethanolamine → pmet_MA-R07604 | cytosol | - | Cept1 or Selenoi | -
(No1) | 0.00017921 prot_Q8BGS7 + pmet_MA-R07604 → CMP + H+ + O-1-alk-1-enyl-2-acyl-sn-glycero-3-phosphoethanolamine | cytosol | - | Cept1 | -
(No2) | 0.00017921 prot_Q80TA1 + pmet_MA-R07604 → CMP + H+ + O-1-alk-1-enyl-2-acyl-sn-glycero-3-phosphoethanolamine | cytosol | - | Selenoi | -
(reversible) (No2) | 0.00017921 prot_Q80TA1 + pmet_MA-R07604_REV → 1-alkenyl-2-acylglycerol + CDP-ethanolamine | cytosol | - | Selenoi | -
(No2) | 2.8461e-06 prot_Q8BYI6 + pmet_MA-R07602 → CoA + O-1-alk-1-enyl-2-acyl-sn-glycero-3-phosphoethanolamine | cytosol | - | Lpcat2 | -
(No3) | 2.8461e-06 prot_Q91V01 + pmet_MA-R07602 → CoA + O-1-alk-1-enyl-2-acyl-sn-glycero-3-phosphoethanolamine | cytosol | - | Lpcat3 | -
(No4) | 2.8461e-06 prot_Q8R3I2 + pmet_MA-R07602 → CoA + O-1-alk-1-enyl-2-acyl-sn-glycero-3-phosphoethanolamine | cytosol | - | Lpcat4 | -
(arm) | 1-alkyl-2-acetyl-sn-glycerol + CDP-choline → pmet_MA-R07610 | cytosol | - | Cept1 or Chpt1 | -
(No1) | 0.00017921 prot_Q8BGS7 + pmet_MA-R07610 → 2-acetyl-1-alkyl-sn-glycero-3-phosphocholine + CMP + H+ | cytosol | - | Cept1 | -
(reversible) (arm) | 2-acetyl-1-alkyl-sn-glycero-3-phosphocholine + CMP + H+ → pmet_MA-R07610_REV | cytosol | - | Cept1 or Chpt1 | -
(reversible) (No1) | 0.00017921 prot_Q8BGS7 + pmet_MA-R07610_REV → 1-alkyl-2-acetyl-sn-glycerol + CDP-choline | cytosol | - | Cept1 | -
(reversible) (No2) | 0.00017921 prot_Q8C025 + pmet_MA-R07610_REV → 1-alkyl-2-acetyl-sn-glycerol + CDP-choline | cytosol | - | Chpt1 | -
(No2) | 0.00017921 prot_Q8C025 + pmet_MA-R07610 → 2-acetyl-1-alkyl-sn-glycero-3-phosphocholine + CMP + H+ | cytosol | - | Chpt1 | -